AGORA2 Enterococcus faecium E4389: Pentose phosphate pathway
Organism: Enterococcus faecium E4389
24 reactions and 24 genes.

1. Deoxyribokinase (DRBK), EC 2.7.1.15
   ATP + 2-deoxy-D-ribose → 2-deoxy-D-ribose 5-phosphate(2-) + ADP + H+  (cytosol)
   Genes: OM9_RS16430
   Rhea 30874; KEGG R02750; MetaNetX MNXR97781

2. 2-Deoxy-D-ribose-5-phosphate acetaldehyde-lyase (DRPAr), EC 4.1.2.4
   2-deoxy-D-ribose 5-phosphate(2-) ⇌ Acetaldehyde + Glyceraldehyde 3-phosphate  (cytosol)
   Genes: OM9_RS12045
   MetaNetX MNXR50871

3. 2-dehydro-3-deoxy-D-gluconate-6-phosphate (EDA_R), EC 4.1.2.14
   2-Dehydro-3-deoxy-D-gluconate 6-phosphate ⇌ Glyceraldehyde 3-phosphate + Pyruvate  (cytosol)
   Genes: 1138934.3.1375_1.peg
   MetaNetX MNXR55318

4. Transaldolase (TALA), EC 2.2.1.2
   Glyceraldehyde 3-phosphate + Sedoheptulose 7-phosphate ⇌ D-Erythrose 4-phosphate + D-Fructose 6-phosphate  (cytosol)
   Genes: 1138934.3.565_41.peg
   KEGG R01827; MetaNetX MNXR104715

5. Sedoheptulose 1,7-bisphosphate D-glyceraldehyde-3-phosphate-lyase (FBA3), EC 4.1.2.13
   Sedoheptulose 1,7-bisphosphate ⇌ Dihydroxyacetone phosphate + D-Erythrose 4-phosphate  (cytosol)
   Genes: OM9_RS09655 or OM9_RS16020
   MetaNetX MNXR2186

6. Transketolase (TKT2), EC 2.2.1.1
   D-Erythrose 4-phosphate + D-xylulose 5-phosphate(2-) ⇌ D-Fructose 6-phosphate + Glyceraldehyde 3-phosphate  (cytosol)
   Genes: 1138934.3.309_42.peg
   KEGG R01830; MetaNetX MNXR104869

7. Transketolase (TKT1), EC 2.2.1.1
   alpha-D-Ribose 5-phosphate + D-xylulose 5-phosphate(2-) ⇌ Glyceraldehyde 3-phosphate + Sedoheptulose 7-phosphate  (cytosol)
   Genes: 1138934.3.309_42.peg
   MetaNetX MNXR104868

8. ATPSedoheptulose 7-phosphate 1-phosphotransferase (PFK_3), EC 2.7.1.11
   ATP + Sedoheptulose 7-phosphate → ADP + H+ + Sedoheptulose 1,7-bisphosphate  (cytosol)
   Genes: OM9_RS10965
   MetaNetX MNXR4174

9. 2-Deoxy-D-Ribose 1-Phosphate 1, 5-Phosphomutase Ec:5.4.2.7 (r0570)
   2-Deoxy-D-ribose 1-phosphate ⇌ 2-deoxy-D-ribose 5-phosphate(2-)  (cytosol)
   Genes: OM9_RS12015
   MetaNetX MNXR4396

10. beta-D-Glucose-6-phosphateNADP+ 1-oxoreductase (G6PBDH), EC 1.1.1.49
   beta-D-glucose 6-phosphate + NADP+ ⇌ 6-phospho-D-glucono-1,5-lactone + H+ + NADPH  (cytosol)
   Genes: 1138934.3.1147_46.peg
   MetaNetX MNXR2456

11. 6-Phosphogluconolactonase (PGL), EC 3.1.1.31
   6-phospho-D-glucono-1,5-lactone + H2O → 6-Phospho-D-gluconate + H+  (cytosol)
   Genes: 1138934.3.1774_32.peg
   Rhea 12559; KEGG R02035; MetaNetX MNXR102539

12. Phosphogluconate Dehydrogenase (GND), EC 1.1.1.351, 1.1.1.44
   6-Phospho-D-gluconate + NADP+ → CO2 + NADPH + D-ribulose 5-phosphate(2-)  (cytosol)
   Genes: 1138934.3.1336_18.peg or 1138934.3.552_18.peg
   Rhea 10119; KEGG R01528; MetaNetX MNXR100389

13. Ribulose 5-Phosphate 3-Epimerase (RPE), EC 5.1.3.1
   D-ribulose 5-phosphate(2-) ⇌ D-xylulose 5-phosphate(2-)  (cytosol)
   Genes: OM9_RS07880 or OM9_RS15630
   KEGG R01529; MetaNetX MNXR104083

14. Ribose-5-Phosphate Isomerase (RPI), EC 5.3.1.6
   alpha-D-Ribose 5-phosphate ⇌ D-ribulose 5-phosphate(2-)  (cytosol)
   Genes: 1138934.3.1538_39.peg
   MetaNetX MNXR104084

15. glucose 6-phosphate dehydrogenase (G6PDH2)
   D-Glucose 6-phosphate + NADP+ → 6-phospho-D-glucono-1,5-lactone + H+ + NADPH  (cytosol)
   Genes: 1138934.3.1147_46.peg

16. gluconokinase (GNK), EC 2.7.1.12
   ATP + D-gluconate → 6-Phospho-D-gluconate + ADP + H+  (cytosol)
   Genes: OM9_RS15075
   Rhea 19436; KEGG R01737; MetaNetX MNXR100390

17. beta-D-Glucose:NAD+ 1-oxoreductase (GNOX), EC 1.1.1.47
   beta D-glucose + NAD+ ⇌ Gluconolactone + H+ + NADH  (cytosol)
   Genes: 1138934.3.524_16.peg or 1138934.3.697_16.peg
   MetaNetX MNXR14840

18. beta-D-Glucose:NADP+ 1-oxoreductase (GNOXy), EC 1.1.1.47
   beta D-glucose + NADP+ ⇌ Gluconolactone + H+ + NADPH  (cytosol)
   Genes: 1138934.3.524_16.peg or 1138934.3.697_16.peg
   MetaNetX MNXR6068

19. Phosphopentomutase (PPM), EC 5.4.2.-, 5.4.2.2, 5.4.2.7
   alpha-D-Ribose 1-phosphate ⇌ alpha-D-Ribose 5-phosphate  (cytosol)
   Genes: OM9_RS12015
   MetaNetX MNXR103115

20. Phosphoribosylpyrophosphate Synthetase (PRPPS), EC 2.7.6.1
   ATP + alpha-D-Ribose 5-phosphate ⇌ AMP + H+ + 5-Phospho-alpha-D-ribose 1-diphosphate  (cytosol)
   Genes: OM9_RS15550 or OM9_RS08905
   MetaNetX MNXR103215

21. Ribokinase (RBK), EC 2.7.1.15
   ATP + D-ribose → ADP + H+ + alpha-D-Ribose 5-phosphate  (cytosol)
   Genes: OM9_RS16430
   MetaNetX MNXR103431

22. D-Ribulokinase (RBK_D), EC 2.7.1.47
   ATP + D-ribulose → ADP + H+ + D-ribulose 5-phosphate(2-)  (cytosol)
   Genes: OM9_RS13115

23. L-ribulokinase (L-ribulose) (RBK_L1), EC 2.7.1.16
   ATP + L-Ribulose → ADP + H+ + L-Ribulose 5-phosphate  (cytosol)
   Genes: OM9_RS13115
   MetaNetX MNXR5448

24. Xylulokinase (XYLK), EC 2.7.1.17
   ATP + D-xylulose → ADP + H+ + D-xylulose 5-phosphate(2-)  (cytosol)
   Genes: OM9_RS15290 or OM9_RS17270
   KEGG R01639; MetaNetX MNXR105255